One carbon pool by folate in Ruminococcus champanellensis (strain DSM 18848 / JCM 17042 / 18P13)
Subsystem of Path2Models BMID000000142695, a genome-scale metabolic model of Ruminococcus champanellensis (strain DSM 18848 / JCM 17042 / 18P13). It holds 23 reactions and 11 genes.
The model assigns no subsystems; reactions are grouped by the KEGG pathway of their KEGG reaction, so a group may be only a fragment of its pathway. Arrows are two-way because the pipeline did not curate directions.

1. 5,10-methylenetetrahydrofolate,NADPH:dUMP C-methyltransferase (MNXR16754_i), EC 2.1.1.148
   H(+) + (6R)-5,10-methylenetetrahydrofolate + dUMP + NADPH <=> dTMP + NADP(+) + (6S)-5,6,7,8-tetrahydrofolate  (intracellular)
   Genes: thyX [RUM_17150] or thyX [RUM_20700]
   KEGG R06613

2. 5,6,7,8-tetrahydrofolate:NADP+ oxidoreductase (MNXR1561_i), EC 1.5.1.3
   H(+) + dihydrofolate(2-) + NADPH <=> NADP(+) + (6S)-5,6,7,8-tetrahydrofolate  (intracellular)
   Genes: RUM_RS00580 [RUM_01190]
   KEGG R00939

3. dihydrofolate:NADP+ oxidoreductase (MNXR2269_i), EC 1.5.1.3
   H(+) + NADPH + folate <=> dihydrofolate(2-) + NADP(+)  (intracellular)
   Genes: RUM_RS00580 [RUM_01190]
   KEGG R02236

4. 5,6,7,8-tetrahydrofolate:NAD+ oxidoreductase (MNXR14705_i), EC 1.5.1.3
   H(+) + NADH(2-) + dihydrofolate(2-) <=> (6S)-5,6,7,8-tetrahydrofolate + NAD(+)  (intracellular)
   Genes: RUM_RS00580 [RUM_01190]
   KEGG R00936

5. dihydrofolate:NAD+ oxidoreductase (MNXR14999_i), EC 1.5.1.3
   H(+) + NADH(2-) + folate <=> dihydrofolate(2-) + NAD(+)  (intracellular)
   Genes: RUM_RS00580 [RUM_01190]
   KEGG R02235

6. 5-methyltetrahydrofolate:NAD+ oxidoreductase (MNXR3644_i), EC 1.5.1.20
   H(+) + NADH(2-) + (6R)-5,10-methylenetetrahydrofolate <=> 5-methyltetrahydrofolate(2-) + NAD(+)  (intracellular)
   Genes: metF [RUM_06580]
   KEGG R07168

7. 5-Methyltetrahydrofolate:L-homocysteine S-methyltransferase (MNXR3495_i), EC 2.1.1.13, 2.1.1.14
   L-methionine zwitterion + (6S)-5,6,7,8-tetrahydrofolate <=> homocysteine zwitterion + 5-methyltetrahydrofolate(2-)  (intracellular)
   Genes: RUM_RS10815 [RUM_22270]
   KEGG R00946

8. 5-methyltetrahydrofolate:NADP+ oxidoreductase (MNXR3645_i), EC 1.5.1.20, 1.7.99.5
   H(+) + (6R)-5,10-methylenetetrahydrofolate + NADPH <=> 5-methyltetrahydrofolate(2-) + NADP(+)  (intracellular)
   Genes: metF [RUM_06580]
   KEGG R01224

9. 5-methyltetrahydrofolate:ferredoxin oxidoreductase (MNXR8683_i), EC 1.5.7.1
   2 H(+) + 2 reduced ferredoxin + (6R)-5,10-methylenetetrahydrofolate <=> 2 oxidized ferredoxin + 5-methyltetrahydrofolate(2-)  (intracellular)
   Genes: metF [RUM_06580]
   KEGG R01217

10. 5,10-methylenetetrahydrofolate:NADP+ oxidoreductase (MNXR3642_i), EC 1.5.1.5
   (6R)-5,10-methylenetetrahydrofolate + NADP(+) <=> (6R)-5,10-methenyltetrahydrofolate + NADPH  (intracellular)
   Genes: folD [RUM_21320]
   KEGG R01220

11. R04326 (MNXR15637_i), EC 2.1.2.2
   H2O + N(1)-(5-phospho-D-ribosyl)glycinamide(1-) + (6R)-5,10-methenyltetrahydrofolate <=> 2 H(+) + N(2)-formyl-N(1)-(5-phospho-D-ribosyl)glycinamide(2-) + (6S)-5,6,7,8-tetrahydrofolate  (intracellular)
   Genes: purN [RUM_18630]
   KEGG R04326

12. 10-Formyltetrahydrofolate:5'-phosphoribosylglycinamide formyltransferase (MNXR2551_i), EC 2.1.2.2
   H(+) + N(2)-formyl-N(1)-(5-phospho-D-ribosyl)glycinamide(2-) + (6S)-5,6,7,8-tetrahydrofolate <=> 10-formyltetrahydrofolate(2-) + N(1)-(5-phospho-D-ribosyl)glycinamide(1-)  (intracellular)
   Genes: purN [RUM_18630] or RUM_RS06410 [RUM_13210] or RUM_RS09060 [RUM_18650]
   KEGG R04325

13. 10-Formyltetrahydrofolate:5'-phosphoribosyl-5-amino-4-imidazolecarboxamide formyltransferase (MNXR588_i), EC 2.1.2.3
   10-formyltetrahydrofolate(2-) + 5-amino-1-(5-phospho-D-ribosyl)imidazole-4-carboxamide(2-) <=> 5-formamido-1-(5-phospho-D-ribosyl)imidazole-4-carboxamide(2-) + (6S)-5,6,7,8-tetrahydrofolate  (intracellular)
   Genes: RUM_RS09060 [RUM_18650] or RUM_RS06410 [RUM_13210] or purN [RUM_18630]
   KEGG R04560

14. 5,10-Methylenetetrahydrofolate:glycine hydroxymethyltransferase (MNXR2619_i), EC 2.1.2.1
   (6R)-5,10-methylenetetrahydrofolate + H2O + glycine <=> L-serine + (6S)-5,6,7,8-tetrahydrofolate  (intracellular)
   Genes: glyA [RUM_00310]
   KEGG R00945

15. 10-Formyltetrahydrofolate:L-methionyl-tRNA N-formyltransferase (MNXR55425_i), EC 2.1.2.9
   (6S)-5,6,7,8-tetrahydrofolate + N-formylmethionyl-tRNA(fMet) <=> 10-formyltetrahydrofolate(2-) + Met-tRNA(Met)  (intracellular)
   Genes: fmt [RUM_08390]
   KEGG R03940

16. 5,10-Methenyltetrahydrofolate 5-hydrolase (decyclizing) (MNXR3641_i), EC 3.5.4.9, 6.3.4.3
   H2O + (6R)-5,10-methenyltetrahydrofolate <=> H(+) + 10-formyltetrahydrofolate(2-)  (intracellular)
   Genes: folD [RUM_21320]
   KEGG R01655

17. Formate:tetrahydrofolate ligase (ADP-forming) (MNXR2319_i), EC 3.5.4.9, 6.3.4.3
   ATP + formate + (6S)-5,6,7,8-tetrahydrofolate <=> 10-formyltetrahydrofolate(2-) + ADP + phosphate  (intracellular)
   Genes: RUM_RS06410 [RUM_13210] or purN [RUM_18630] or RUM_RS09060 [RUM_18650]
   KEGG R00943

18. 5,6,7,8-tetrahydrofolate:NAD+ oxidoreductase (MNXR14706_i), EC 1.5.1.3
   2 H(+) + 2 NADH(2-) + folate <=> (6S)-5,6,7,8-tetrahydrofolate + 2 NAD(+)  (intracellular)
   Genes: RUM_RS00580 [RUM_01190]
   KEGG R00937

19. 5,10-methylenetetrahydrofolate:NAD+ oxidoreductase (MNXR3643_i), EC 1.5.1.15, 1.5.1.5
   (6R)-5,10-methylenetetrahydrofolate + NAD(+) <=> NADH(2-) + (6R)-5,10-methenyltetrahydrofolate  (intracellular)
   Genes: folD [RUM_21320]
   KEGG R01218

20. 5-Formyltetrahydrofolate cyclo-ligase (ADP-forming) (MNXR55443_i), EC 6.3.3.2
   H(+) + ATP + 5-Formyltetrahydrofolate <=> H(+) + (6R)-5,10-methenyltetrahydrofolate + ADP + phosphate  (intracellular)
   Genes: RUM_RS10060 [RUM_20740]
   KEGG R02301

21. 5,6,7,8-tetrahydrofolate:NADP+ oxidoreductase (MNXR14707_i), EC 1.5.1.3
   2 H(+) + 2 NADPH + folate <=> 2 NADP(+) + (6S)-5,6,7,8-tetrahydrofolate  (intracellular)
   Genes: RUM_RS00580 [RUM_01190]
   KEGG R00940

22. 5,10-Methylenetetrahydrofolate:D-alanine 2-hydroxymethyltransferase (MNXR14750_i), EC 2.1.2.7
   D-alanine zwitterion + (6R)-5,10-methylenetetrahydrofolate + H2O <=> 2-methylserine zwitterion + (6S)-5,6,7,8-tetrahydrofolate  (intracellular)
   Genes: glyA [RUM_00310]
   KEGG R01225

23. S-aminomethyldihydrolipoylprotein:(6S)-tetrahydrofolate aminomethyltransferase (ammonia-forming) (MNXR55550_i), EC 2.1.2.10
   NH4(+) + dihydrolipoylprotein + (6R)-5,10-methylenetetrahydrofolate <=> (6S)-5,6,7,8-tetrahydrofolate + S(8)-aminomethyldihydrolipoylprotein  (intracellular)
   Genes: glyA [RUM_00310]
   KEGG R04125

Genes: purN, RUM_RS06410, RUM_RS09060, thyX, glyA, RUM_RS10815, RUM_RS00580, metF, folD, RUM_RS10060, fmt